A KEGG organism pathway
Organism: Enterobacter hormaechei CAV1176 (Prokaryotes > Bacteria > Enterobacteria > Enterobacter)
Projected from a reference pathway through KEGG orthologs, so not all of it need apply to this organism.

[Reaction sequence 1 (genes listed for only part of it)]
Step 1: D-Glucose 1-phosphate => dTDP-glucose. dTTP + D-Glucose 1-phosphate <=> Diphosphate + dTDP-glucose (R02328, EC 2.7.7.24). Catalysed by glucose-1-phosphate thymidylyltransferase: AB284_11025.
Step 2: dTDP-glucose => dTDP-4-oxo-6-deoxy-D-glucose. dTDP-glucose <=> dTDP-4-oxo-6-deoxy-D-glucose + H2O (R06513, EC 4.2.1.46). Catalysed by dTDP-glucose 4,6-dehydratase: AB284_11020.
Step 3: dTDP-4-oxo-6-deoxy-D-glucose => dTDP-4-dehydro-beta-L-rhamnose. Reaction R06514. No gene is listed for this step.
Step 4: dTDP-4-dehydro-beta-L-rhamnose => dTDP-L-rhamnose. Reaction R02777. No gene is listed for this step.

The pathway described above: Polyketide sugar unit biosynthesis - Enterobacter hormaechei CAV1176
KEGG pathway ehm00523
Class: Metabolism > Metabolism of terpenoids and polyketides
